Peptidoglycan biosynthesis in Shewanella baltica
Subsystem of Shewanella_baltica_S4_bc04__testmultiplegenomes_RAST_fbamodel_SEED_model (TheMEMOLab/SalmonMicrobialGenomeAtlas_SMGA), a genome-scale metabolic model of Shewanella baltica. It holds 7 reactions and 12 genes.
The model file names no subsystems; reactions are grouped by the subsystem or pathway that their identifiers have in BiGG, VMH, KEGG or MetaCyc, so a group may be only a fragment of its pathway.

- ATP + Ala-Ala + UDP-N-acetylmuramoyl-L-alanyl-gamma-D-glutamyl-L-lysine => ADP + Phosphate + H+ + UDPMurAc(oyl-L-Ala-D-gamma-Glu-L-Lys-D-Ala-D-Ala) in the cytosol_0. UDP-N-acetylmuramoyl-L-alanyl-D-glutamyl-L-lysine:alanyl-D-alanine (EC 6.3.2.10), encoded by Shewanella_baltica_S4_bc04__testmultiplegenomes.RAST.CDS.5331.
- Undecaprenylphosphate + UDPMurAc(oyl-L-Ala-D-gamma-Glu-L-Lys-D-Ala-D-Ala) <=> UMP + MurAc(oyl-L-Ala-D-gamma-Glu-L-Lys-D-Ala-D-Ala)-diphospho- undecaprenol in the cytosol_0. UDPMurAcoyl L Ala D gamma Glu L Lys D Ala D Ala undecaprenyl phosphate phospho N acetylmuramoyl pentapeptide transferase (EC 2.7.8.13), encoded by Shewanella_baltica_S4_bc04__testmultiplegenomes.RAST.CDS.5330 or Shewanella_baltica_S4_bc04__testmultiplegenomes.RAST.CDS.5329.
- Undecaprenylphosphate + UDP-N-acetylmuramoyl-L-alanyl-D-glutamyl-6-carboxy-L-lysyl-D-alanyl- D-alanine <=> UMP + Undecaprenyl-diphospho-N-acetylmuramoyl-L-alanyl-D-glutamyl-meso-2-6-diaminopimeloyl-D-alanyl-D-alanine in the cytosol_0. UDP N acetylmuramoyl L alanyl gamma D glutamyl meso 2 6 diaminopimeloyl D alanyl D alanine undecaprenyl phosphate phospho N acetylmuramoyl pentapeptide transferase (EC 2.7.8.13), encoded by Shewanella_baltica_S4_bc04__testmultiplegenomes.RAST.CDS.5329 or Shewanella_baltica_S4_bc04__testmultiplegenomes.RAST.CDS.5330.
- UDP-N-acetylglucosamine + Undecaprenyl-diphospho-N-acetylmuramoyl-L-alanyl-D-glutamyl-meso-2-6-diaminopimeloyl-D-alanyl-D-alanine <=> UDP + Undecaprenyl-diphospho-N-acetylmuramoyl--N-acetylglucosamine-L-ala-D-glu-meso-2-6-diaminopimeloyl-D-ala-D-ala in the cytosol_0. UDP N acetyl D glucosamine undecaprenyl diphospho N acetylmuramoyl L alanyl gamma D glutamyl meso 2 6 diaminopimeloyl D alanyl D alanine 4 beta N acetylglucosaminlytransferase (EC 2.4.1.227), encoded by Shewanella_baltica_S4_bc04__testmultiplegenomes.RAST.CDS.5325 or Shewanella_baltica_S4_bc04__testmultiplegenomes.RAST.CDS.5326.
- UDP-N-acetylglucosamine + MurAc(oyl-L-Ala-D-gamma-Glu-L-Lys-D-Ala-D-Ala)-diphospho- undecaprenol <=> UDP + Undecaprenyl-diphospho-N-acetylmuramoyl-(N-acetylglucosamine)-L-alanyl-gamma-D-glutamyl-L-lysyl-D-alanyl-D-alanine in the cytosol_0. UDP N acetyl D glucosamine N acetyl alpha D muramyloyl L Ala gamma D Glu L Lys D Ala D Ala diphosphoundecaprenol 4 beta N acetylglucosaminlytransferase (EC 2.4.1.227), encoded by Shewanella_baltica_S4_bc04__testmultiplegenomes.RAST.CDS.5325 or Shewanella_baltica_S4_bc04__testmultiplegenomes.RAST.CDS.5326.
- ATP + NH3 + Undecaprenyl-diphospho-N-acetylmuramoyl-(N-acetylglucosamine)-L-alanyl-gamma-D-glutamyl-L-lysyl-D-alanyl-D-alanine => ADP + Phosphate + H+ + Undecaprenyl-diphospho-N-acetylmuramoyl-(N-acetylglucosamine)-L-alanyl-D-isoglutaminyl-L-lysyl-D-alanyl-D-alanine in the cytosol_0. Undecaprenyl diphospho N acetylmuramoyl N acetylglucosamine L alanyl gamma D glutamyl L lysyl D alanyl D alanine ammonia ligase ADP forming (EC 6.3.5.-), encoded by Shewanella_baltica_S4_bc04__testmultiplegenomes.RAST.CDS.3014 or Shewanella_baltica_S4_bc04__testmultiplegenomes.RAST.CDS.3015 or Shewanella_baltica_S4_bc04__testmultiplegenomes.RAST.CDS.5483 or Shewanella_baltica_S4_bc04__testmultiplegenomes.RAST.CDS.3016.
- H2O + Bactoprenyl diphosphate => Phosphate + 2 H+ + Undecaprenylphosphate in the cytosol_0. Undecaprenyl-diphosphate phosphohydrolase (EC 3.6.1.27), encoded by Shewanella_baltica_S4_bc04__testmultiplegenomes.RAST.CDS.4312 or Shewanella_baltica_S4_bc04__testmultiplegenomes.RAST.CDS.4313 or Shewanella_baltica_S4_bc04__testmultiplegenomes.RAST.CDS.4311.